# Metabolic pathways - Callorhinchus milii (elephant shark) (part 3 of 12)
KEGG pathway cmk01100
Organism: Callorhinchus milii (elephant shark) (Eukaryotes > Animals > other Vertebrates > Cartilaginous fishes)
The steps and any description are KEGG's general ones. This genome's genes are matched to them by orthology.

Tetrahydrobiopterin biosynthesis, GTP => BH4 (module M00842, complete in this genome)
3) 2,5-Diaminopyrimidine nucleoside triphosphate <=> 2,5-Diamino-6-(5'-triphosphoryl-3',4'-trihydroxy-2'-oxopentyl)-amino-4-oxopyrimidine (R05048, EC 3.5.4.16). Catalysed by GTP cyclohydrolase IA: gch1, gch2.
4) 2,5-Diamino-6-(5'-triphosphoryl-3',4'-trihydroxy-2'-oxopentyl)-amino-4-oxopyrimidine <=> 7,8-Dihydroneopterin 3'-triphosphate. 7,8-Dihydroneopterin 3'-triphosphate + H2O <=> 2,5-Diamino-6-(5'-triphosphoryl-3',4'-trihydroxy-2'-oxopentyl)-amino-4-oxopyrimidine (R04639, EC 3.5.4.16). Catalysed by GTP cyclohydrolase IA: gch1, gch2.
5) 7,8-Dihydroneopterin 3'-triphosphate <=> 6-Pyruvoyltetrahydropterin. 7,8-Dihydroneopterin 3'-triphosphate <=> 6-Pyruvoyltetrahydropterin + Triphosphate (R04286, EC 4.2.3.12). Catalysed by 6-pyruvoyltetrahydropterin/6-carboxytetrahydropterin synthase: pts (103175689).
6) 6-Pyruvoyltetrahydropterin <=> Tetrahydrobiopterin. Tetrahydrobiopterin + 2 NADP+ <=> 6-Pyruvoyltetrahydropterin + 2 NADPH + 2 H+ (R08208, EC 1.1.1.153). Catalysed by sepiapterin reductase: 103188528.

Pyrimidine deoxyribonucleotide biosynthesis, UDP => dTTP (module M00938, complete in this genome)
1) UDP <=> dUDP. Reaction R02018 (rrm1, 103180951, rrm2l), as in step 7 of module M00053.
2) dUDP <=> dUTP. Reaction R02331 (nme6, nme7, nme4, nme3, 103188966, ak9), as in step 8 of module M00053.
3) dUTP <=> dUMP. dUTP + H2O <=> dUMP + Diphosphate (R02100, EC 3.6.1.23). Catalysed by dUTP diphosphatase: 103171789, 103173097.
4) dUMP <=> dTMP. dUMP + 5,10-Methylenetetrahydrofolate <=> Dihydrofolate + dTMP (R02101, EC 2.1.1.45). Catalysed by thymidylate synthase: tyms (103183452).
5) dTMP <=> dTDP. ATP + dTMP <=> ADP + dTDP (R02094, EC 2.7.4.9). Catalysed by dTMP kinase: dtymk (103174204).
6) dTDP <=> dTTP. ATP + dTDP <=> ADP + dTTP (R02093, EC 2.7.4.6). Catalysed by nucleoside-diphosphate kinase: nme6, nme7, nme4, nme3, 103188966; adenylate/nucleoside-diphosphate kinase: ak9.

C19-Steroid hormone biosynthesis, pregnenolone => testosterone => dihydrotestosterone (module M00976, complete in this genome)
1) Pregnenolone <=> 17alpha-Hydroxypregnenolone. Reaction R03783 (cyp17a1), as in step 1 of module M00110.
2) 17alpha-Hydroxypregnenolone <=> Dehydroepiandrosterone. Reaction R08517 (cyp17a1), as in step 2 of module M00110.
3) Dehydroepiandrosterone <=> Androstenedione. Reaction R01837 (hsd3b1, 121852133), as in step 3 of module M00110.
4) Androstenedione <=> Testosterone. Testosterone + NAD+ <=> Androstenedione + NADH + H+ (R01836, EC 1.1.1.239). Catalysed by 17beta-estradiol 17-dehydrogenase / 3alpha(17beta)-hydroxysteroid dehydrogenase (NAD+): 103191276. Alternatively: Testosterone + NADP+ <=> Androstenedione + NADPH + H+ (R01838, EC 1.1.1.64). Catalysed by testosterone 17beta-dehydrogenase (NADP+): hsd17b3 (103182831).
5) Testosterone <=> Dihydrotestosterone. Dihydrotestosterone + NADP+ <=> Testosterone + NADPH + H+ (R02497, EC 1.3.1.22). Catalysed by 3-oxo-5-alpha-steroid 4-dehydrogenase 1: srd5a1 (103183194); 3-oxo-5-alpha-steroid 4-dehydrogenase 2: srd5a2a (103181748); 3-oxo-5-alpha-steroid 4-dehydrogenase 3 / polyprenol reductase: srd5a3 (103178169).

Urea cycle (module M00029, complete in this genome)
1) Ammonia <=> Carbamoyl phosphate. 2 ATP + Ammonia + CO2 + H2O <=> 2 ADP + Orthophosphate + Carbamoyl phosphate (R00149, EC 6.3.4.16). Catalysed by carbamoyl-phosphate synthase (ammonia): cps1 (103182939).
2) Carbamoyl phosphate + L-Ornithine <=> L-Citrulline. Carbamoyl phosphate + L-Ornithine <=> Orthophosphate + L-Citrulline (R01398, EC 2.1.3.3). Catalysed by ornithine carbamoyltransferase: otc (103183761).
3) L-Citrulline + L-Aspartate <=> N-(L-Arginino)succinate. ATP + L-Citrulline + L-Aspartate <=> AMP + Diphosphate + N-(L-Arginino)succinate (R01954, EC 6.3.4.5). Catalysed by argininosuccinate synthase: ass1 (103184648).
4) N-(L-Arginino)succinate <=> L-Arginine + Fumarate. N-(L-Arginino)succinate <=> Fumarate + L-Arginine (R01086, EC 4.3.2.1). Catalysed by argininosuccinate lyase: asl (103180627).
5) L-Arginine <=> L-Ornithine + Urea. L-Arginine + H2O <=> L-Ornithine + Urea (R00551, EC 3.5.3.1). Catalysed by arginase: arg2 (103175210), 103181791.

Guanine ribonucleotide biosynthesis, IMP => GDP,GTP (module M00050, complete in this genome)
1) IMP <=> Xanthosine 5'-phosphate. IMP + NAD+ + H2O <=> Xanthosine 5'-phosphate + NADH + H+ (R01130, EC 1.1.1.205). Catalysed by IMP dehydrogenase: 103176703, 103190184.
2) Xanthosine 5'-phosphate <=> GMP. ATP + Xanthosine 5'-phosphate + Ammonia <=> AMP + Diphosphate + GMP (R01230, EC 6.3.5.2). Catalysed by GMP synthase (glutamine-hydrolysing): gmps (103176403). Alternatively: ATP + Xanthosine 5'-phosphate + L-Glutamine + H2O <=> AMP + Diphosphate + GMP + L-Glutamate (R01231, EC 6.3.5.2). Catalysed by GMP synthase (glutamine-hydrolysing): gmps.
3) GMP <=> GDP. ATP + GMP <=> ADP + GDP (R00332, EC 2.7.4.8). Catalysed by guanylate kinase: 103188294.
4) GDP <=> GTP. ATP + GDP <=> ADP + GTP (R00330, EC 2.7.4.6). Catalysed by nucleoside-diphosphate kinase: nme6, nme7, nme4, nme3, 103188966; adenylate/nucleoside-diphosphate kinase: ak9.

Pyrimidine ribonucleotide biosynthesis, UMP => UDP/UTP,CDP/CTP (module M00052, complete in this genome)
1) UMP <=> UDP. ATP + UMP <=> ADP + UDP (R00158, EC 2.7.4.14). Catalysed by UMP-CMP kinase: cmpk1 (103185264); UMP-CMP kinase 2, mitochondrial: cmpk2 (103187110).
2) UDP <=> UTP. ATP + UDP <=> ADP + UTP (R00156, EC 2.7.4.6). Catalysed by nucleoside-diphosphate kinase: nme6, nme7, nme4, nme3, 103188966; adenylate/nucleoside-diphosphate kinase: ak9.
3) UTP <=> CTP. ATP + UTP + Ammonia <=> ADP + Orthophosphate + CTP (R00571, EC 6.3.4.2). Catalysed by CTP synthase: 103177501, 103179458. Alternatively: ATP + UTP + L-Glutamine + H2O <=> ADP + Orthophosphate + CTP + L-Glutamate (R00573, EC 6.3.4.2). Catalysed by CTP synthase: 103177501, 103179458.
4) CTP <=> CDP. ATP + CDP <=> ADP + CTP (R00570, EC 2.7.4.6). Catalysed by nucleoside-diphosphate kinase: nme6, nme7, nme4, nme3, 103188966; adenylate/nucleoside-diphosphate kinase: ak9.

C1-unit interconversion, eukaryotes (module M00141, complete in this genome)
1) Tetrahydrofolate <=> 5,10-Methylenetetrahydrofolate. 5,10-Methylenetetrahydrofolate + Glycine + H2O <=> Tetrahydrofolate + L-Serine (R00945, EC 2.1.2.1). Catalysed by glycine hydroxymethyltransferase: shmt2 (103189062), shmt1 (103191185).
2) 5,10-Methylenetetrahydrofolate <=> 5,10-Methenyltetrahydrofolate. 5,10-Methylenetetrahydrofolate + NADP+ <=> 5,10-Methenyltetrahydrofolate + NADPH (R01220, EC 1.5.1.5). Catalysed by methylenetetrahydrofolate dehydrogenase (NADP+) / methenyltetrahydrofolate cyclohydrolase / formyltetrahydrofolate synthetase: mthfd1b (103189752). Alternatively: 5,10-Methylenetetrahydrofolate + NAD+ <=> 5,10-Methenyltetrahydrofolate + NADH (R01218, EC 1.5.1.15). Catalysed by methylenetetrahydrofolate dehydrogenase(NAD+) / 5,10-methenyltetrahydrofolate cyclohydrolase: 103177682, mthfd2 (103191574).
3) 5,10-Methenyltetrahydrofolate <=> 10-Formyltetrahydrofolate. 5,10-Methenyltetrahydrofolate + H2O <=> 10-Formyltetrahydrofolate + H+ (R01655, EC 3.5.4.9). Catalysed by methylenetetrahydrofolate dehydrogenase (NADP+) / methenyltetrahydrofolate cyclohydrolase / formyltetrahydrofolate synthetase: mthfd1b; methylenetetrahydrofolate dehydrogenase(NAD+) / 5,10-methenyltetrahydrofolate cyclohydrolase: 103177682, mthfd2.
4) 10-Formyltetrahydrofolate <=> Tetrahydrofolate. Tetrahydrofolate + Formate + ATP <=> ADP + Orthophosphate + 10-Formyltetrahydrofolate (R00943, EC 6.3.4.3). Catalysed by methylenetetrahydrofolate dehydrogenase (NADP+) / methenyltetrahydrofolate cyclohydrolase / formyltetrahydrofolate synthetase: mthfd1b; monofunctional C1-tetrahydrofolate synthase, mitochondrial: mthfd1l (103179237).

Catecholamine biosynthesis, tyrosine => dopamine => noradrenaline => adrenaline (module M00042, complete in this genome)
1) L-Tyrosine <=> 3,4-Dihydroxy-L-phenylalanine. L-Tyrosine + Oxygen <=> 3,4-Dihydroxy-L-phenylalanine + H2O (R00731, EC 1.14.18.1). Catalysed by tyrosinase: tyr (103185187). Alternatively: Tetrahydrobiopterin + L-Tyrosine + Oxygen <=> 3,4-Dihydroxy-L-phenylalanine + Dihydrobiopterin + H2O (R01815, EC 1.14.16.2). Catalysed by tyrosine 3-monooxygenase: th2 (103179919), th (103186002).
2) 3,4-Dihydroxy-L-phenylalanine <=> Dopamine. 3,4-Dihydroxy-L-phenylalanine <=> Dopamine + CO2 (R02080, EC 4.1.1.28). Catalysed by aromatic-L-amino-acid/L-tryptophan decarboxylase: ddc (103181195).
3) Dopamine <=> L-Noradrenaline. Dopamine + 2 Ascorbate + Oxygen <=> L-Noradrenaline + 2 Monodehydroascorbate + H2O (R02535, EC 1.14.17.1). Catalysed by dopamine beta-monooxygenase: dbh (103182970).
4) L-Noradrenaline <=> L-Adrenaline. S-Adenosyl-L-methionine + L-Noradrenaline <=> S-Adenosyl-L-homocysteine + L-Adrenaline (R02533, EC 2.1.1.28). Catalysed by phenylethanolamine N-methyltransferase: 103183857.

Tyrosine degradation, tyrosine => homogentisate (module M00044, complete in this genome)
1) L-Tyrosine <=> 3-(4-Hydroxyphenyl)pyruvate. L-Tyrosine + 2-Oxoglutarate <=> 3-(4-Hydroxyphenyl)pyruvate + L-Glutamate (R00734, EC 2.6.1.1, 2.6.1.5). Catalysed by tyrosine aminotransferase: tat (103188097); aspartate aminotransferase, cytoplasmic: got1 (103188918); aspartate aminotransferase, mitochondrial: got2a (103171659).
2) 3-(4-Hydroxyphenyl)pyruvate <=> Homogentisate. 3-(4-Hydroxyphenyl)pyruvate + Oxygen <=> Homogentisate + CO2 (R02521, EC 1.13.11.27). Catalysed by 4-hydroxyphenylpyruvate dioxygenase: hpda (103180495).
3) Homogentisate <=> 4-Maleylacetoacetate. Homogentisate + Oxygen <=> 4-Maleylacetoacetate (R02519, EC 1.13.11.5). Catalysed by homogentisate 1,2-dioxygenase: hgd (103188652).
4) 4-Maleylacetoacetate <=> 4-Fumarylacetoacetate (R03181, EC 5.2.1.2). Catalysed by maleylacetoacetate isomerase: gstz1 (103174016).
5) 4-Fumarylacetoacetate <=> Acetoacetate + Fumarate. Acetoacetate + Fumarate <=> 4-Fumarylacetoacetate + H2O (R01364, EC 3.7.1.2). Catalysed by fumarylacetoacetase: fah (103187637).

Coenzyme A biosynthesis, pantothenate => CoA (module M00120, complete in this genome)
1) Pantothenate <=> D-4'-Phosphopantothenate. ATP + Pantothenate <=> ADP + D-4'-Phosphopantothenate (R03018, EC 2.7.1.33). Catalysed by type II pantothenate kinase: 103180761, 103181500, 103186478, 121852064.
2) D-4'-Phosphopantothenate <=> (R)-4'-Phosphopantothenoyl-L-cysteine. ATP + D-4'-Phosphopantothenate + L-Cysteine <=> AMP + Diphosphate + (R)-4'-Phosphopantothenoyl-L-cysteine (R04230, EC 6.3.2.51). Catalysed by phosphopantothenate---cysteine ligase (ATP): ppcs (103190078).
3) (R)-4'-Phosphopantothenoyl-L-cysteine <=> Pantetheine 4'-phosphate. (R)-4'-Phosphopantothenoyl-L-cysteine <=> Pantetheine 4'-phosphate + CO2 (R03269, EC 4.1.1.36). Catalysed by phosphopantothenoylcysteine decarboxylase: ppcdc (103189131).
4) Pantetheine 4'-phosphate <=> Dephospho-CoA. ATP + Pantetheine 4'-phosphate <=> Diphosphate + Dephospho-CoA (R03035, EC 2.7.7.3). Catalysed by phosphopantetheine adenylyltransferase / dephospho-CoA kinase: coasy (103183806).
5) Dephospho-CoA <=> CoA. ATP + Dephospho-CoA <=> ADP + CoA (R00130, EC 2.7.1.24). Catalysed by phosphopantetheine adenylyltransferase / dephospho-CoA kinase: coasy.

Sphingosine biosynthesis (module M00099, complete in this genome)
1) Palmitoyl-CoA <=> 3-Dehydrosphinganine. Palmitoyl-CoA + L-Serine <=> 3-Dehydrosphinganine + CoA + CO2 (R01281, EC 2.3.1.50). Catalysed by serine palmitoyltransferase: sptlc3 (103177917), sptlc1 (103182864), sptlc2a (103186785).
2) 3-Dehydrosphinganine <=> Sphinganine. Sphinganine + NADP+ <=> 3-Dehydrosphinganine + NADPH + H+ (R02978, EC 1.1.1.102). Catalysed by 3-dehydrosphinganine reductase: kdsr (103183185).
3) Sphinganine <=> Dihydroceramide. Acyl-CoA + Sphinganine <=> CoA + Dihydroceramide (R06517, EC 2.3.1.291, 2.3.1.297, 2.3.1.299). Catalysed by sphingoid base N-stearoyltransferase: cers1 (103181964); sphingoid base N-palmitoyltransferase: 103172411, cers6 (103176381), 103190303; very-long-chain ceramide synthase: 103183569, cers3a (103187682).
4) Dihydroceramide <=> N-Acylsphingosine. Dihydroceramide + 2 Ferrocytochrome b5 + Oxygen + 2 H+ <=> N-Acylsphingosine + 2 Ferricytochrome b5 + 2 H2O (R06519, EC 1.14.19.17). Catalysed by sphingolipid 4-desaturase/C4-monooxygenase: degs2 (103175334), degs1 (103181614).
5) N-Acylsphingosine <=> Sphingosine. N-Acylsphingosine + H2O <=> Fatty acid + Sphingosine (R01494, EC 3.5.1.23). Catalysed by alkaline ceramidase: acer2 (103182854), acer1 (103183483); acid ceramidase: asah1b (103178195); neutral ceramidase: asah2 (103180876).

Keratan sulfate degradation (module M00079, complete in this genome)
1) Keratan sulfate <=> (Gal)2 (GlcNAc)2 (S)3. Reaction R07805. No gene is listed for this step.
2) (Gal)2 (GlcNAc)2 (S)3 <=> (Gal)2 (GlcNAc)2 (S)2. G01945 + H2O <=> G01977 + Sulfate (R07806, EC 3.1.6.4). Catalysed by N-acetylgalactosamine-6-sulfatase: galns (103188083).
3) (Gal)2 (GlcNAc)2 (S)2 <=> (Gal)1 (GlcNAc)2 (S)2. G01977 + H2O <=> G13073 + D-Galactose (R07807, EC 3.2.1.23). Catalysed by beta-galactosidase: glb1 (103183377).
4) (Gal)1 (GlcNAc)2 (S)2 <=> (Gal)1 (GlcNAc)2 (S)1. G13073 + H2O <=> G13074 + Sulfate (R07808, EC 3.1.6.14). Catalysed by N-acetylglucosamine-6-sulfatase: gnsa, 103187768.
5) (Gal)1 (GlcNAc)2 (S)1 <=> (Gal)1 (GlcNAc)1 (S)1. G13074 + H2O <=> G01391 + N-Acetyl-D-glucosamine (R07809, EC 3.2.1.52). Catalysed by hexosaminidase: hexb (103186366).
* Alternative to steps 4-5: (Gal)1 (GlcNAc)2 (S)2 <=> (Gal)1 (GlcNAc)1 (S)1. G13073 + H2O <=> G01391 + N-Acetyl-D-glucosamine 6-sulfate (R07810, EC 3.2.1.52). Catalysed by hexosaminidase: hexb.

Molybdenum cofactor biosynthesis, GTP => molybdenum cofactor (module M00880, complete in this genome)
1) GTP <=> (8S)-3',8-Cyclo-7,8-dihydroguanosine 5'-triphosphate. GTP + S-Adenosyl-L-methionine + Reduced acceptor <=> (8S)-3',8-Cyclo-7,8-dihydroguanosine 5'-triphosphate + 5'-Deoxyadenosine + L-Methionine + Acceptor (R09394, EC 4.1.99.22). Catalysed by GTP 3',8-cyclase / cyclic pyranopterin monophosphate synthase: mocs1 (103190696).
2) (8S)-3',8-Cyclo-7,8-dihydroguanosine 5'-triphosphate <=> Precursor Z. (8S)-3',8-Cyclo-7,8-dihydroguanosine 5'-triphosphate + H2O <=> Precursor Z + Diphosphate (R11372, EC 4.6.1.17). Catalysed by GTP 3',8-cyclase / cyclic pyranopterin monophosphate synthase: mocs1.
3) Precursor Z <=> Molybdopterin. Precursor Z + 2 Thiocarboxy-[sulfur-carrier protein] <=> Molybdopterin + 2 Sulfur-carrier protein (R09395, EC 2.8.1.12). Catalysed by molybdopterin synthase catalytic subunit: 103177838.
4) Molybdopterin <=> Adenylated molybdopterin. ATP + Molybdopterin <=> Diphosphate + Adenylated molybdopterin (R09726, EC 2.7.7.75). Catalysed by gephyrin: 103175216.
5) Adenylated molybdopterin <=> Molybdoenzyme molybdenum cofactor. Adenylated molybdopterin + Molybdate <=> Molybdoenzyme molybdenum cofactor + AMP + H2O (R09735, EC 2.10.1.1). Catalysed by gephyrin: 103175216.

Guanine ribonucleotide degradation, GMP => Urate (module M00959, complete in this genome)
1) GMP <=> Guanosine. GMP + H2O <=> Guanosine + Orthophosphate (R01227, EC 3.1.3.5). Catalysed by 5'-nucleotidase: 103174884, 103175656, 103177797, 103179629, 103183128, 103183152, 103187091, 103187790, 103190706; 5'-nucleotidase: nt5e.
2) Guanosine <=> Guanine. Guanosine + Orthophosphate <=> Guanine + alpha-D-Ribose 1-phosphate (R02147, EC 2.4.2.1). Catalysed by purine-nucleoside phosphorylase: pnp4a, pnp6; purine-nucleoside/S-methyl-5'-thioadenosine phosphorylase / adenosine deaminase: 103177523.
3) Guanine <=> Xanthine. Guanine + H2O <=> Xanthine + Ammonia (R01676, EC 3.5.4.3). Catalysed by guanine deaminase: gda (103187202).
4) Xanthine <=> Urate. Reaction R02103 (103182679, xdh), as in step 7 of module M00958. Alternatively: Reaction R02107 (103182679, xdh), as in step 7 of module M00958.

CMP-Neu5Ac/Neu5Gc biosynthesis, animals, UDP-GlcNAc => CMP-Neu5Ac => CMP-Neu5Gc (module M00955, complete in this genome)
1) UDP-N-acetyl-alpha-D-glucosamine <=> N-Acetyl-D-mannosamine. UDP-N-acetyl-alpha-D-glucosamine + H2O <=> N-Acetyl-D-mannosamine + UDP (R00414, EC 3.2.1.183). Catalysed by bifunctional UDP-N-acetylglucosamine 2-epimerase / N-acetylmannosamine kinase: gne (103177634).
2) N-Acetyl-D-mannosamine <=> N-Acetyl-D-mannosamine 6-phosphate. ATP + N-Acetyl-D-mannosamine <=> ADP + N-Acetyl-D-mannosamine 6-phosphate (R02705, EC 2.7.1.60). Catalysed by bifunctional UDP-N-acetylglucosamine 2-epimerase / N-acetylmannosamine kinase: gne.
3) N-Acetyl-D-mannosamine 6-phosphate <=> N-Acetylneuraminate 9-phosphate. N-Acetylneuraminate 9-phosphate + Orthophosphate <=> N-Acetyl-D-mannosamine 6-phosphate + Phosphoenolpyruvate + H2O (R04435, EC 2.5.1.56, 2.5.1.57). Catalysed by sialic acid synthase: nansa (103177631), 103177633.
4) N-Acetylneuraminate 9-phosphate <=> N-Acetylneuraminate. N-Acetylneuraminate 9-phosphate + H2O <=> N-Acetylneuraminate + Orthophosphate (R01805, EC 3.1.3.29). Catalysed by N-acylneuraminate-9-phosphatase: 103178930.
5) N-Acetylneuraminate <=> CMP-N-acetylneuraminate. CTP + N-Acetylneuraminate <=> Diphosphate + CMP-N-acetylneuraminate (R01117, EC 2.7.7.43). Catalysed by N-acylneuraminate/3-deoxy-D-glycero-D-galacto-nononate cytidylyltransferase: cmasa (103181066).
6) CMP-N-acetylneuraminate <=> CMP-N-glycoloylneuraminate. Reaction R01115. No gene is listed for this step.

Thyroid hormone biosynthesis, tyrosine => triiodothyronine/thyroxine (module M00043, complete in this genome)
1) L-Tyrosine <=> 3-Iodo-L-tyrosine. Hydroiodic acid + 3-Iodo-L-tyrosine <=> Iodine + L-Tyrosine (R03539, EC 1.11.1.8). Catalysed by thyroid peroxidase: 103175078, tpo (103185975).
2) 3-Iodo-L-tyrosine <=> 3,5-Diiodo-L-tyrosine. Hydroiodic acid + 3,5-Diiodo-L-tyrosine <=> 3-Iodo-L-tyrosine + Iodine (R03973, EC 1.11.1.8). Catalysed by thyroid peroxidase: 103175078, tpo.
3) 3,5-Diiodo-L-tyrosine <=> Triiodothyronine. 3-Iodo-L-tyrosine + 3,5-Diiodo-L-tyrosine + Hydrogen peroxide <=> Triiodothyronine + Dehydroalanine + 2 H2O (R03953, EC 1.11.1.8). Catalysed by thyroid peroxidase: 103175078, tpo.
4) From the product of step 2: 3,5-Diiodo-L-tyrosine <=> Thyroxine. 2 3,5-Diiodo-L-tyrosine + Hydrogen peroxide <=> Thyroxine + Dehydroalanine + 2 H2O (R03208, EC 1.11.1.8). Catalysed by thyroid peroxidase: 103175078, tpo.

Methionine degradation (module M00035, complete in this genome)
1) L-Methionine <=> S-Adenosyl-L-methionine. Orthophosphate + Diphosphate + S-Adenosyl-L-methionine <=> ATP + L-Methionine + H2O (R00177, EC 2.5.1.6). Catalysed by S-adenosylmethionine synthetase: 103182390, 103186728, 103187804, mat2b (103188212).
2) S-Adenosyl-L-methionine <=> S-Adenosyl-L-homocysteine. S-Adenosyl-L-methionine + DNA cytosine <=> S-Adenosyl-L-homocysteine + 5-Methylcytosine in DNA (R04858, EC 2.1.1.37). Catalysed by DNA (cytosine-5)-methyltransferase 1: dnmt1 (103190939); DNA (cytosine-5)-methyltransferase 3: dnmt3ab (103183140).
3) S-Adenosyl-L-homocysteine <=> L-Homocysteine. S-Adenosyl-L-homocysteine + H2O <=> Adenosine + L-Homocysteine (R00192, EC 3.13.2.1). Catalysed by adenosylhomocysteinase: ahcyl2b (103176968), 103182459, ahcy (103189047).
4) L-Serine + L-Homocysteine <=> L-Cystathionine. L-Serine + L-Homocysteine <=> L-Cystathionine + H2O (R01290, EC 4.2.1.22). Catalysed by cystathionine beta-synthase: cbsa (103188727).

Inositol phosphate metabolism, PI=> PIP2 => Ins(1,4,5)P3 => Ins(1,3,4,5)P4 (module M00130, complete in this genome)
1) 1-Phosphatidyl-D-myo-inositol <=> 1-Phosphatidyl-1D-myo-inositol 4-phosphate. ATP + 1-Phosphatidyl-D-myo-inositol <=> ADP + 1-Phosphatidyl-1D-myo-inositol 4-phosphate (R03361, EC 2.7.1.67). Catalysed by phosphatidylinositol 4-kinase A: pi4kab (103184004); phosphatidylinositol 4-kinase type 2: pi4k2a (103171932), pi4k2b (103175828); phosphatidylinositol 4-kinase B: pi4kb (103173892).
2) 1-Phosphatidyl-1D-myo-inositol 4-phosphate <=> 1-Phosphatidyl-D-myo-inositol 4,5-bisphosphate. ATP + 1-Phosphatidyl-1D-myo-inositol 4-phosphate <=> ADP + 1-Phosphatidyl-D-myo-inositol 4,5-bisphosphate (R03469, EC 2.7.1.68). Catalysed by 1-phosphatidylinositol-4-phosphate 5-kinase: pip5k1bb (103178107), 103188137; phosphatidylinositol-4-phosphate 5-kinase-like protein 1: pip5kl1 (103183041).
3) 1-Phosphatidyl-D-myo-inositol 4,5-bisphosphate <=> D-myo-Inositol 1,4,5-trisphosphate. 1-Phosphatidyl-D-myo-inositol 4,5-bisphosphate + H2O <=> D-myo-Inositol 1,4,5-trisphosphate + 1,2-Diacyl-sn-glycerol (R03435, EC 3.1.4.11). Catalysed by phosphatidylinositol phospholipase C, gamma-1: plcg1 (103186275); phosphatidylinositol phospholipase C, delta: 103189707, 103189708, plcd4b (103189804); phosphatidylinositol phospholipase C, beta: 103171709, 103187499, 103187635; phosphatidylinositol phospholipase C, gamma-2: plcg2 (103175953); phosphatidylinositol phospholipase C, epsilon: plce1 (103180693); phosphatidylinositol phospholipase C, zeta: 103185584; phosphatidylinositol phospholipase C, eta: plch1 (103175732), plch2a (103184263).
4) D-myo-Inositol 1,4,5-trisphosphate <=> 1D-myo-Inositol 1,3,4,5-tetrakisphosphate. ATP + D-myo-Inositol 1,4,5-trisphosphate <=> ADP + 1D-myo-Inositol 1,3,4,5-tetrakisphosphate (R03433, EC 2.7.1.127). Catalysed by 1D-myo-inositol-triphosphate 3-kinase: itpka (103176143), itpkb (103187625), 103190888.

Inositol phosphate metabolism, Ins(1,3,4,5)P4 => Ins(1,3,4)P3 => myo-inositol (module M00131, complete in this genome)
1) 1D-myo-Inositol 1,3,4,5-tetrakisphosphate <=> 1D-myo-Inositol 1,3,4-trisphosphate. 1D-myo-Inositol 1,3,4,5-tetrakisphosphate + H2O <=> 1D-myo-Inositol 1,3,4-trisphosphate + Orthophosphate (R03430, EC 3.1.3.56). Catalysed by inositol polyphosphate 5-phosphatase INPP5A: inpp5a (103180430); inositol polyphosphate 5-phosphatase INPP5J/K: inpp5ka (103180576), inpp5jb (103184062).
2) 1D-myo-Inositol 1,3,4-trisphosphate <=> D-myo-Inositol 3,4-bisphosphate. 1D-myo-Inositol 1,3,4-trisphosphate + H2O <=> D-myo-Inositol 3,4-bisphosphate + Orthophosphate (R03427, EC 3.1.3.57). Catalysed by inositol polyphosphate 1-phosphatase: inpp1 (103176536).
3) D-myo-Inositol 3,4-bisphosphate <=> 1D-myo-Inositol 3-phosphate. D-myo-Inositol 3,4-bisphosphate + H2O <=> 1D-myo-Inositol 3-phosphate + Orthophosphate (R04372, EC 3.1.3.66). Catalysed by inositol polyphosphate-4-phosphatase: 103177132.
4) 1D-myo-Inositol 3-phosphate <=> myo-Inositol. 1D-myo-Inositol 3-phosphate + H2O <=> myo-Inositol + Orthophosphate (R01187, EC 3.1.3.25). Catalysed by myo-inositol-1(or 4)-monophosphatase: impa1 (103180747).

Melatonin biosynthesis, animals, tryptophan => serotonin => melatonin (module M00037, complete in this genome)
1) L-Tryptophan <=> 5-Hydroxy-L-tryptophan. Tetrahydrobiopterin + L-Tryptophan + Oxygen <=> 5-Hydroxy-L-tryptophan + Dihydrobiopterin + H2O (R01814, EC 1.14.16.4). Catalysed by tryptophan 5-monooxygenase: 103174831, 103185330.
2) 5-Hydroxy-L-tryptophan <=> Serotonin. 5-Hydroxy-L-tryptophan <=> Serotonin + CO2 (R02701, EC 4.1.1.28). Catalysed by aromatic-L-amino-acid/L-tryptophan decarboxylase: ddc.
3) Serotonin <=> N-Acetylserotonin. Acetyl-CoA + Serotonin <=> CoA + N-Acetylserotonin (R02911, EC 2.3.1.87). Catalysed by arylalkylamine N-acetyltransferase: aanat2 (103188407).
4) N-Acetylserotonin <=> Melatonin. S-Adenosyl-L-methionine + N-Acetylserotonin <=> S-Adenosyl-L-homocysteine + Melatonin (R03130, EC 2.1.1.4). Catalysed by acetylserotonin O-methyltransferase: 103177093.

Histidine degradation, histidine => N-formiminoglutamate => glutamate (module M00045, complete in this genome)
1) L-Histidine <=> Urocanate. L-Histidine <=> Urocanate + Ammonia (R01168, EC 4.3.1.3). Catalysed by histidine ammonia-lyase: 103188894, 103188896, 121851598.
2) Urocanate <=> 4-Imidazolone-5-propanoate. 4-Imidazolone-5-propanoate <=> Urocanate + H2O (R02914, EC 4.2.1.49). Catalysed by urocanate hydratase: uroc1 (103176685).
3) 4-Imidazolone-5-propanoate <=> N-Formimino-L-glutamate. 4-Imidazolone-5-propanoate + H2O <=> N-Formimino-L-glutamate (R02288, EC 3.5.2.7). Catalysed by imidazolonepropionase: amdhd1 (103188897).
4) N-Formimino-L-glutamate <=> N-Formyl-L-glutamate. Reaction R02286. No gene is listed for this step.
5) N-Formyl-L-glutamate <=> L-Glutamate. Reaction R00525. No gene is listed for this step.
* Alternative to steps 4-5: N-Formimino-L-glutamate <=> L-Glutamate. 5-Formiminotetrahydrofolate + L-Glutamate <=> Tetrahydrofolate + N-Formimino-L-glutamate (R02287, EC 2.1.2.5). Catalysed by glutamate formiminotransferase / formiminotetrahydrofolate cyclodeaminase: ftcd (103188928).

Glycine cleavage system (module M00621, complete in this genome)
1) Glycine + Lipoylprotein <=> [Protein]-S8-aminomethyldihydrolipoyllysine + CO2 (R03425, EC 1.4.4.2). Catalysed by glycine cleavage system P protein (glycine dehydrogenase): gldc (103185467).
2) [Protein]-S8-aminomethyldihydrolipoyllysine + Tetrahydrofolate <=> Dihydrolipoylprotein + 5,10-Methylenetetrahydrofolate + Ammonia (R04125, EC 2.1.2.10). Catalysed by glycine cleavage system T protein (aminomethyltransferase): amt (103176711).
3) Dihydrolipoylprotein <=> Lipoylprotein. Dihydrolipoylprotein + NAD+ <=> Lipoylprotein + NADH + H+ (R03815, EC 1.8.1.4). Catalysed by dihydrolipoyl dehydrogenase: dldh.
4) From the substrate of step 2: Glycine + Tetrahydrofolate <=> Ammonia + 5,10-Methylenetetrahydrofolate. Glycine + Tetrahydrofolate + NAD+ <=> 5,10-Methylenetetrahydrofolate + Ammonia + CO2 + NADH + H+ (R01221, EC 1.4.1.27). Catalysed by glycine cleavage system P protein (glycine dehydrogenase): gldc; dihydrolipoyl dehydrogenase: dldh; glycine cleavage system T protein (aminomethyltransferase): amt; glycine cleavage system H protein: gcshb (103175957).

Galactose degradation, Leloir pathway, galactose => alpha-D-glucose-1P (module M00632, complete in this genome)
1) D-Galactose <=> alpha-D-Galactose (R10619, EC 5.1.3.3). Catalysed by aldose 1-epimerase: galm (103179215).
2) alpha-D-Galactose <=> alpha-D-Galactose 1-phosphate. ATP + alpha-D-Galactose <=> ADP + alpha-D-Galactose 1-phosphate (R01092, EC 2.7.1.6). Catalysed by galactokinase: galk1 (103175641).
3) alpha-D-Galactose 1-phosphate + UDP-glucose <=> UDP-alpha-D-galactose + D-Glucose 1-phosphate. UDP-glucose + alpha-D-Galactose 1-phosphate <=> D-Glucose 1-phosphate + UDP-alpha-D-galactose (R00955, EC 2.7.7.12). Catalysed by UDPglucose--hexose-1-phosphate uridylyltransferase: galt (103184884).
4) UDP-alpha-D-galactose <=> UDP-glucose. UDP-glucose <=> UDP-alpha-D-galactose (R00291, EC 5.1.3.2). Catalysed by UDP-glucose 4-epimerase: gale (103188694).

Sulfoglycolipids biosynthesis, ceramide/1-alkyl-2-acylglycerol => sulfatide/seminolipid (module M00067, complete in this genome)
1) N-Acylsphingosine <=> Galactosylceramide. UDP-alpha-D-galactose + N-Acylsphingosine <=> UDP + Galactosylceramide (R01500, EC 2.4.1.47). Catalysed by ceramide galactosyltransferase: 103181594, ugt8 (103188741), 121851509.
2) Galactosylceramide <=> Sulfatide. 3'-Phosphoadenylyl sulfate + Galactosylceramide <=> Adenosine 3',5'-bisphosphate + Sulfatide (R04017, EC 2.8.2.11). Catalysed by galactosylceramide sulfotransferase: gal3st1a (103184338).
3) New starting compound: 1-Alkyl-2-acylglycerol <=> Galactosyl-1-alkyl-2-acylglycerol. 1-Alkyl-2-acylglycerol + UDP-alpha-D-galactose <=> Galactosyl-1-alkyl-2-acylglycerol + UDP (R10804, EC 2.4.1.47). Catalysed by ceramide galactosyltransferase: 103181594, ugt8, 121851509.
4) Galactosyl-1-alkyl-2-acylglycerol <=> Seminolipid. 3'-Phosphoadenylyl sulfate + Galactosyl-1-alkyl-2-acylglycerol <=> Adenosine 3',5'-bisphosphate + Seminolipid (R10805, EC 2.8.2.11). Catalysed by galactosylceramide sulfotransferase: gal3st1a.

Dermatan sulfate degradation (module M00076, complete in this genome)
1) Dermatan sulfate <=> (GalNAc)2 (GlcA)1 (LIdoA)1 (S)3. Reaction R07820. No gene is listed for this step.
2) (GalNAc)2 (GlcA)1 (LIdoA)1 (S)3 <=> (GalNAc)2 (GlcA)1 (LIdoA)1 (S)2. G13041 + H2O <=> G13042 + Sulfate (R07821, EC 3.1.6.13). Catalysed by iduronate 2-sulfatase: ids.
3) (GalNAc)2 (GlcA)1 (LIdoA)1 (S)2 <=> (GalNAc)2 (GlcA)1 (S)2. G13042 + H2O <=> G12336 + L-Iduronic acid (R07822, EC 3.2.1.76). Catalysed by L-iduronidase: idua.
4) (GalNAc)2 (GlcA)1 (S)2 <=> (GalNAc)2 (GlcA)1 (S)1. G12336 + H2O <=> G13043 + Sulfate (R07823, EC 3.1.6.12). Catalysed by arylsulfatase B: arsb (103177857).
5) (GalNAc)2 (GlcA)1 (S)1 <=> DWA-2. G13043 + H2O <=> DWA-2 + N-Acetylgalactosamine (R07824, EC 3.2.1.35). Catalysed by hyaluronoglucosaminidase: 103176598, 103176705, 103176804, hyal6 (103181838), 103181890, 103182555.

Fatty acid biosynthesis, initiation (module M00082, complete in this genome)
1) Acetyl-CoA <=> Malonyl-CoA. ATP + Acetyl-CoA + HCO3- <=> ADP + Orthophosphate + Malonyl-CoA (R00742, EC 6.4.1.2). Catalysed by acetyl-CoA carboxylase / biotin carboxylase 2: acacb (103184024); acetyl-CoA carboxylase / biotin carboxylase 1: acaca (103183372).
2) Malonyl-CoA <=> Malonyl-[acyl-carrier protein]. Malonyl-CoA + Acyl-carrier protein <=> CoA + Malonyl-[acyl-carrier protein] (R01626, EC 2.3.1.39, 2.3.1.85). Catalysed by [acyl-carrier-protein] S-malonyltransferase: mcat (103181833); fatty acid synthase, animal type: fasn.
3) From the substrate of step 1: Acetyl-CoA <=> Acetyl-[acyl-carrier protein]. Acetyl-CoA + Acyl-carrier protein <=> CoA + Acetyl-[acyl-carrier protein] (R01624, EC 2.3.1.85). Catalysed by fatty acid synthase, animal type: fasn.
4) Acetyl-[acyl-carrier protein] + Malonyl-[acyl-carrier protein] <=> Acetoacetyl-[acp]. Reaction R04355 (fasn, oxsm), as in step 1 of module M00083.

Triacylglycerol biosynthesis (module M00089, complete in this genome)
1) sn-Glycerol 3-phosphate <=> 1-Acyl-sn-glycerol 3-phosphate. sn-Glycerol 3-phosphate + Acyl-CoA <=> 1-Acyl-sn-glycerol 3-phosphate + CoA (R00851, EC 2.3.1.15). Catalysed by glycerol-3-phosphate O-acyltransferase 1/2: gpam (103185216), gpat2 (103187774); glycerol-3-phosphate O-acyltransferase 3/4: 103187954, gpat4 (103188987).
2) 1-Acyl-sn-glycerol 3-phosphate <=> Phosphatidate. Phosphatidate + CoA <=> 1-Acyl-sn-glycerol 3-phosphate + Acyl-CoA (R02241, EC 2.3.1.51). Catalysed by lysophosphatidate acyltransferase: agpat2 (103182976); lysocardiolipin and lysophospholipid acyltransferase: lclat1 (103181662); lysophospholipid acyltransferase 1/2: 103179523, mboat1 (103184906), 103187129; lysophosphatidic acid acyltransferase / lysophosphatidylinositol acyltransferase: agpat3 (103185181); lysophosphatidiate acyltransferase: agpat5 (103178996).
3) Phosphatidate <=> 1,2-Diacyl-sn-glycerol. Phosphatidate + H2O <=> 1,2-Diacyl-sn-glycerol + Orthophosphate (R02239, EC 3.1.3.4). Catalysed by phospholipid phosphatase: plpp1a (103177820), plpp2a (103182070), plpp3 (103182773), 103187548; phosphatidate phosphatase LPIN: 103171943, lpin1a (103180941), lpin2 (103183457).
4) 1,2-Diacyl-sn-glycerol <=> Triacylglycerol. Triacylglycerol + CoA <=> 1,2-Diacyl-sn-glycerol + Acyl-CoA (R02251, EC 2.3.1.20). Catalysed by diacylglycerol O-acyltransferase 1: 103183634, 103185953; diacylglycerol O-acyltransferase 2: dgat2 (103188598), 103190916.

UDP-GlcNAc biosynthesis, eukaryotes, Fru-6P => UDP-GlcNAc (module M00892, complete in this genome)
1) D-Fructose 6-phosphate <=> D-Glucosamine 6-phosphate. L-Glutamine + D-Fructose 6-phosphate <=> L-Glutamate + D-Glucosamine 6-phosphate (R00768, EC 2.6.1.16). Catalysed by glutamine---fructose-6-phosphate transaminase (isomerizing): 103183757, 103185861, 103190263.
2) D-Glucosamine 6-phosphate <=> N-Acetyl-D-glucosamine 6-phosphate. Acetyl-CoA + D-Glucosamine 6-phosphate <=> CoA + N-Acetyl-D-glucosamine 6-phosphate (R02058, EC 2.3.1.4). Catalysed by glucosamine-phosphate N-acetyltransferase: gnpnat1 (103175249).
3) N-Acetyl-D-glucosamine 6-phosphate <=> N-Acetyl-alpha-D-glucosamine 1-phosphate (R08193, EC 5.4.2.3). Catalysed by phosphoacetylglucosamine mutase: pgm3 (103178892).
4) N-Acetyl-alpha-D-glucosamine 1-phosphate <=> UDP-N-acetyl-alpha-D-glucosamine. UTP + N-Acetyl-alpha-D-glucosamine 1-phosphate <=> Diphosphate + UDP-N-acetyl-alpha-D-glucosamine (R00416, EC 2.7.7.23). Catalysed by UDP-N-acetylglucosamine/UDP-N-acetylgalactosamine diphosphorylase: uap1 (103180039), 103184673.

GPI-anchor remodeling (module M00983, complete in this genome)
1) C22970 <=> C22971. C22970 + H2O <=> C22971 + Hexadecanoic acid (R13398, EC 3.-.-.-). Catalysed by GPI inositol-deacylase: pgap1 (103176553).
